A KEGG organism pathway
Organism: Flavobacterium psychrophilum V3-5 (Prokaryotes > Bacteria > Bacteroidota > Flavobacterium)
The steps and any description are KEGG's general ones. This genome's genes are matched to them by orthology.

## Reactions
- D-Glucose 1-phosphate => dTDP-glucose. dTTP + D-Glucose 1-phosphate <=> Diphosphate + dTDP-glucose (R02328, EC 2.7.7.24). Catalysed by glucose-1-phosphate thymidylyltransferase: IA03_06205, IA03_12150.
- dTDP-glucose => dTDP-4-oxo-6-deoxy-D-glucose. dTDP-glucose <=> dTDP-4-oxo-6-deoxy-D-glucose + H2O (R06513, EC 4.2.1.46). Catalysed by dTDP-glucose 4,6-dehydratase: IA03_06210, IA03_12295.

This pathway is Acarbose and validamycin biosynthesis - Flavobacterium psychrophilum V3-5.
KEGG pathway fpv00525
Class: Metabolism > Biosynthesis of other secondary metabolites
